One subsystem of AGORA2 Enterococcus faecalis Merz204, a genome-scale metabolic model of Enterococcus faecalis Merz204, version 2.01: 3 reactions and 2 genes.

- 2-phosphonatoglycolate(3-) + H2O → glycolate + phosphate in the cytosol. Phosphoglycolate Phosphatase (EC 3.1.3.18), encoded by WU7_RS15600.
- 2-Hydroxy-3-oxopropanoate + H+ + NADH → D-glycerate + NAD+ in the cytosol. tartronate semialdehyde reductase irreversible, encoded by WU7_RS15455.
- 2-Hydroxy-3-oxopropanoate + H+ + NADPH ⇌ D-glycerate + NADP+ in the cytosol. tartronate semialdehyde reductase, NADP (EC 1.1.1.60), encoded by WU7_RS15455.

Subsystem: Glyoxylate and dicarboxylate metabolism